AGORA2 Bacillus thuringiensis serovar andalousiensis BGSC 4AW1: Pyruvate metabolism
Organism: Bacillus thuringiensis serovar andalousiensis BGSC 4AW1
16 reactions and 24 genes.

reaction | equation | compartment | EC | gene rule | PMID
AACGLYDH: aldehyde dehydrogenase (aminoacetaldehyde, nad[c]) | Aminoacetaldehyde + Water + Nicotinamide adenine dinucleotide <-> Glycine + 2 proton + Nicotinamide adenine dinucleotide - reduced | cytosol | 1.2.1.3 | BTHUR0009_RS17380 or BTHUR0009_RS06175 | -
ACKr: acetate kinase | Acetate + ATP <-> Acetyl phosphate + ADP | cytosol | 2.7.2.1 | BTHUR0009_RS22455 | -
PTAr: phosphotransacetylase | Acetyl-CoA + hydrogenphosphate <-> Acetyl phosphate + Coenzyme A | cytosol | 2.3.1.8 | BTHUR0009_RS26125 | -
AKGS: 2-Oxogluterate synthase | Carbon dioxide + Nicotinamide adenine dinucleotide - reduced + Succinyl-CoA -> 2-Oxoglutarate + Coenzyme A + Nicotinamide adenine dinucleotide | cytosol | 1.2.4.2, 1.8.1.4, 2.3.1.61 | BTHUR0009_RS06040 or BTHUR0009_RS06045 | -
ALCD19: alcohol dehydrogenase (glycerol) | D-Glyceraldehyde + proton + Nicotinamide adenine dinucleotide - reduced <-> Glycerol + Nicotinamide adenine dinucleotide | cytosol | 1.1.1.1 | BTHUR0009_RS10885 or BTHUR0009_RS12885 or BTHUR0009_RS21370 | -
ALCD4: alcohol dehydrogenase (butanol) | butanol + Nicotinamide adenine dinucleotide <-> Butanal + proton + Nicotinamide adenine dinucleotide - reduced | cytosol | 1.1.1.- | unknown gene and BTHUR0009_RS18075 | -
L_LACD: L-Lactate dehydrogenase, irreversible | 2 Ferricytochrome c + L-lactate -> 2 Ferrocytochrome C + 2 proton + Pyruvate | cytosol | - | BTHUR0009_RS23480 or BTHUR0009_RS24275 or BTHUR0009_RS08980 | -
PFL: pyruvate formate lyase | Coenzyme A + Pyruvate -> Acetyl-CoA + Formate | cytosol | 2.3.1.54 | BTHUR0009_RS02330 or BTHUR0009_RS02325 | -
ACALD: acetaldehyde dehydrogenase (acetylating) | Acetaldehyde + Coenzyme A + Nicotinamide adenine dinucleotide <-> Acetyl-CoA + proton + Nicotinamide adenine dinucleotide - reduced | cytosol | 1.2.1.10 | BTHUR0009_RS21370 | -
ACCOACL: Acetyl-CoA:carbon-dioxide ligase (ADP-forming) | Acetyl-CoA + Carboxybiotin-carboxyl-carrier protein -> Holocarboxylase (biotin covalent bound to Lys residue of apoC) + Malonyl-CoA | cytosol | 6.4.1.2 | BTHUR0009_RS22645 and BTHUR0009_RS22650 | -
PYRDC: pyruvate decarboxylase | proton + Pyruvate -> Acetaldehyde + Carbon dioxide | cytosol | 4.1.1.1 | BTHUR0009_RS11770 | -
L_LACD2: L-Lactate dehydrogenase (ubiquinone) | L-lactate + Ubiquinone-8 -> Pyruvate + Ubiquinol-8 | cytosol | 1.1.2.3 | BTHUR0009_RS24275 or BTHUR0009_RS23480 or BTHUR0009_RS08980 | -
L_LACD3: L-Lactate dehydrogenase (menaquinone) | L-lactate + Menaquinone 8 -> Menaquinol 8 + Pyruvate | cytosol | 1.1.2.3 | BTHUR0009_RS08980 or BTHUR0009_RS23480 or BTHUR0009_RS24275 | -
ME2: Malic Enzyme (NADP) | L-malate + Nicotinamide adenine dinucleotide phosphate -> Carbon dioxide + Nicotinamide adenine dinucleotide phosphate - reduced + Pyruvate | cytosol | 1.1.1.40 | BTHUR0009_RS22635 or BTHUR0009_RS02755 | -
MGSA: Methylglyoxal Synthase | Dihydroxyacetone phosphate -> methylglyoxal + hydrogenphosphate | cytosol | 4.2.3.3 | BTHUR0009_RS07455 | -
LGTHL: Lactoylglutathione Lyase | Reduced glutathione + methylglyoxal -> (R)-S-lactoylglutathionate(1-) | cytosol | 4.4.1.5 | BTHUR0009_RS25305 or BTHUR0009_RS04015 or BTHUR0009_RS15660 | -